Cardiolipin Biosynthesis CL(a-13:0/18:2(9Z,11Z)/i-21:0/24:0) (SMP0406914)

Organism: Mus musculus
Category: Metabolite Pathway / Metabolic

Description
Cardiolipin (CL) is an important component of the inner mitochondrial membrane where it constitutes about 20% of the total lipid composition. It is essential for the optimal function of numerous enzymes that are involved in mitochondrial energy metabolism (Wikipedia). Cardiolipin biosynthesis occurs mainly in the mitochondria, but there also exists an alternative synthesis route for CDP-diacylglycerol that takes place in the endoplasmic reticulum. This second route may supplement this pathway. All membrane-localized enzymes are coloured dark green in the image. First, dihydroxyacetone phosphate (or glycerone phosphate) from glycolysis is used by the cytosolic enzyme glycerol-3-phosphate dehydrogenase [NAD(+)] to synthesize sn-glycerol 3-phosphate. Second, the mitochondrial outer membrane enzyme glycerol-3-phosphate acyltransferase esterifies an acyl-group to the sn-1 position of sn-glycerol 3-phosphate to form 1-acyl-sn-glycerol 3-phosphate (lysophosphatidic acid or LPA). Third, the enzyme 1-acyl-sn-glycerol-3-phosphate acyltransferase converts LPA into phosphatidic acid (PA or 1,2-diacyl-sn-glycerol 3-phosphate) by esterifying an acyl-group to the sn-2 position of the glycerol backbone. PA is then transferred to the inner mitochondrial membrane to continue cardiolipin synthesis. Fourth, magnesium-dependent phosphatidate cytidylyltransferase catalyzes the conversion of PA into CDP-diacylglycerol. Fifth, CDP-diacylglycerol--glycerol-3-phosphate 3-phosphatidyltransferase synthesizes phosphatidylglycerophosphate (PGP). Sixth, phosphatidylglycerophosphatase and protein-tyrosine phosphatase dephosphorylates PGP to form phosphatidylglycerol (PG). Last, cardiolipin synthase catalyzes the synthesis of cardiolipin by transferring a phosphatidyl group from a second CDP-diacylglycerol to PG. It requires a divalent metal cation cofactor.

References
PMID 3027100, PMID 3755721, PMID 3015943, PMID 1721057, PMID 16682971, PMID 16141072